One subsystem of 1309.182 (emmamglass/ProbioticsAndWomensHealth), a genome-scale metabolic model of Streptococcus mutans: 3 reactions and 4 genes.
The model file names no subsystems; reactions are grouped by the subsystem or pathway that their identifiers have in BiGG, VMH, KEGG or MetaCyc, so a group may be only a fragment of its pathway.
The model names genes by KEGG entries, such as smu:SMU_1731. These are probably homologs, not this organism's own genes.

- L-Alanine + UDP-MurNAc + ATP → UDP-N-acetylmuramoyl-L-alanine + ADP + Phosphate + H+ in the cytosol. UDP-N-acetylmuramate:L-alanine ligase (ADP-forming) (EC 6.3.2.8), encoded by smu:SMU_1731 or metz:METMT2_0819.
- D-Glutamate + UDP-N-acetylmuramoyl-L-alanine + ATP → UDP-N-acetylmuramoyl-L-alanyl-D-glutamate + ADP + Phosphate + H+ in the cytosol. UDP-N-acetylmuramoyl-L-alanine:D-glutamate ligase(ADP-forming) (EC 6.3.2.9), encoded by smut:SMUGS5_02405.
- L-Glutamate ⇌ D-Glutamate in the cytosol. Glutamate Racemase (EC 5.1.1.3), encoded by smc:SmuNN2025_0403.

Subsystem: D-Glutamine and D-glutamate metabolism